P1_H7 (Mvgnu/glyclact): genome-scale metabolic model of an organism or community that the file does not name
File P1_H7.xml in the GitHub repository Mvgnu/glyclact.

The model has 3108 reactions, 1940 metabolites and 1692 genes. Metabolites by compartment: cytosol 1045, periplasm 463, extracellular space 432.
The model file names no subsystems; reactions are grouped by the subsystem or pathway that their identifiers have in BiGG, VMH, KEGG or MetaCyc, so a group may be only a fragment of its pathway.

Subsystems (reactions, genes):
- Exchange and demand reactions: 440, 0
- Transport, Inner Membrane: 390, 338
- Transport, Outer Membrane Porin: 280, 17
- Alternate Carbon Metabolism: 204, 214
- Glycerophospholipid metabolism: 160, 25
- Cofactor and Prosthetic Group Biosynthesis: 159, 173
- Transport: 153, 112
- Nucleotide Salvage Pathway: 146, 118
- Inorganic Ion Transport and Metabolism: 100, 101
- Transport, Outer Membrane: 86, 34
- Membrane Lipid Metabolism: 55, 16
- Cell Envelope Biosynthesis: 52, 36
- Arginine and proline metabolism: 45, 50
- Oxidative Phosphorylation: 43, 92
- Murein Recycling: 38, 48
- PHAs Metabolism: 27, 1
- Purine and Pyrimidine Biosynthesis: 27, 30
- Amino Acid Metabolism: 24, 2
- Glycolysis / Gluconeogenesis: 23, 41
- Tyrosine, Tryptophan, and Phenylalanine Metabolism: 23, 30
- Transport, ABC system: 22, 24
- Methionine Metabolism: 21, 27
- Pyruvate metabolism: 19, 28
- Threonine and Lysine Metabolism: 19, 27
- Transport, extracellular: 18, 15
- Valine, leucine, and isoleucine metabolism: 18, 23
- Glycine and Serine Metabolism: 16, 20
- Histidine metabolism: 16, 14
- Murein Biosynthesis: 16, 20
- Cysteine Metabolism: 16, 33
- Transport, solvent extrusion: 16, 12
- Nitrogen metabolism: 14, 14
- Reactions with no subsystem: 14, 15
- Fatty Acid Metabolism: 13, 2
- Starch and sucrose metabolism: 13, 9
- Citric Acid Cycle: 13, 23
- Alternate Carbon and Nitrogen source, Dipeptide Metabolism: 13, 1
- Pentose phosphate pathway: 13, 21
- Butanoate metabolism: 12, 14
- 4 hydroxyphenylacetate catabolism: 11, 8
- ATP-driven transport: 11, 6
- Xenobiotic tolerance: 11, 5
- Aromatic Compounds Degradation, B Ketoadipate pathway: 9, 1
- Lysine metabolism: 9, 4
- Alanine and Aspartate Metabolism: 9, 15
- Alternate Carbon and Nitrogen source, Amines and Polyamines Metabolism: 9, 6
- Iron uptake and metabolism: 9, 9
- Folate Metabolism: 9, 11
- Anaplerotic Reactions: 8, 9
- Metabolite Repair: 8, 2
- Carbohydrates and related molecules: 7, 4
- Aromatic Compound degradation: 7, 1
- Amino acids and related molecules: 6, 1
- Methylglyoxal Metabolism: 6, 16
- Nucleotide Metabolism: 6, 3
- Cofactor and Prosthetic Group Metabolism: 6, 10
- Central Metabolism: 5, 4
- Tryptophan metabolism: 5, 3
- Pyrimidine catabolism: 5, 2
- Glutamate metabolism: 5, 8
- Phosphonate and phosphate metabolism: 5, 1
- Aromatic Acid Breakdown: 4, 7
- Carbohydrate Metabolism: 4, 3
- Lysine degradation: 4, 0
- Fructose and mannose metabolism: 4, 3
- Fatty Acid Degradation: 4, 1
- Glycine, serine and threonine metabolism: 4, 4
- Sulfur metabolism: 4, 2
- Heavy Metal Tolerance: 4, 1
- Glyoxylate Metabolism: 4, 4
- Fatty acid synthesis: 4, 4
- Glycolysis: 3, 1
- penicillin breakdown: 3, 3
- D-Arginine and D-ornithine metabolism: 3, 0
- Other Amino Acid Metabolism: 3, 3
- Amino acid metabolism: Valine, Leucine and Isoleucine biosynthesis: 3, 1
- Transport of unknown mechanism: 3, 0
- Phosphonate and phosphinate metabolism: 3, 1
- Glycerolipid metabolism: 3, 7
- Redox Metabolism: 3, 3
- Pentose and glucuronate interconversions: 3, 2
- PEP-dependent transporter: 3, 7
- Alternate Carbon source: 3, 2
- Xylan Metabolism: 3, 1
- Glyoxylate and dicarboxylate metabolism: 3, 2
- Benzoate degradation: 2, 5
- Secondary transporters: 2, 2
- Energy Production and Conversion: 2, 1
- Lipids: 2, 3
- Selenoamino acid metabolism: 2, 0
- Arabinogalactan biosynthesis: 2, 1
- Nicotinate and nicotinamide metabolism: 2, 1
- Pyrimidine metabolism: 2, 1
- ROS Detoxification: 2, 5
- Cell Envelope Biosynthesis, Cellulose Metabolism: 2, 4
- Nucleotides: 2, 0
- Membrane bioenergetics: 2, 2
- Phenylacetyl-CoA pathway: 2, 4
- Inositol Metabolism: 2, 3
- Glutathione metabolism: 2, 3
- Tyrosine metabolism: 2, 3
- Valine, leucine and isoleucine degradation: 2, 1
- Biomass and maintenance functions: 2, 2
- Phenylalanine metabolism: 2, 6
- Phenylalanine, tyrosine and tryptophan biosynthesis: 2, 1
- Urea cycle and metabolism of amino groups: 1, 2
- Diffusion: 1, 0
- Glycolysis/Gluconeogensis/Butanoate metabolism: 1, 0
- Riboflavin metabolism: 1, 5
- Coenzymes and prosthetic groups: 1, 2
- IMP Biosynthesis: 1, 1
- Stickland Reaction: 1, 1
- Cellulose Metabolism: 1, 1
- Sulfite metabolism: 1, 4
- Alternate Carbon and Nitrogen source, Ectoine Metabolism: 1, 0
- Folate biosynthesis: 1, 0
- One carbon pool by folate: 1, 0
- Alternate Carbon and Nitrogen source, D Amino acids Metabolism: 1, 0
- Methionine Salvage: 1, 1
- Methane metabolism: 1, 4
- Phosphate and sulfur: 1, 0
- Vitamin B12 and protoheme metabolism: 1, 0
- Putative Transporters: 1, 1
- Nitrite metabolism: 1, 1
- Terpenoid backbone biosynthesis: 1, 0
- Aromatic Compounds Degradation, Toluene Pathway: 1, 0
- Energy Metabolism: 1, 1
- Fatty acid elongation: 1, 2
- L-alpha-aminoadipic acid (L-AAA) biosynthesis: 1, 0
- Alternate Carbon: 1, 0
- Inositol phosphate metabolism: 1, 0
- Lipid Metabolism: 1, 1
- Channel-type facilitator: 1, 1
- NO3 transport: 1, 1
- ORN transport: 1, 1
- Aromatic Compounds Degradation, Homogentisate pathway: 1, 0
- Calvin cycle/Pentose phosphate pathway: 1, 0
- Propanoate metabolism: 1, 0
- Purine metabolism (De novo): 1, 0
- Aromatic Compounds Degradation, Phenylacetyl CoA Catabolom: 1, 1
- Translation: 1, 1
- Raffinose Metabolism: 1, 2
- superoxide radicals degradation: 1, 1
- Oxidoreduction of electron transfer metabolites: 1, 1
- Thiamine metabolism: 1, 0
- Aminosugar metabolism: 1, 2
- UREA CYCLE: 1, 8
- Nucleotides and nucleic acids: 1, 4

Biomass reaction Biomass reaction: 0.000223 10-Formyltetrahydrofolate + 0.513689 L-Alanine + 0.000223 S-Adenosyl-L-methionine + 0.295792 L-Arginine + 0.241055 L-Asparagine + 0.241055 L-Aspartate + 54.1248 ATP + 0.005205 Calcium + 0.005205 Chloride + 0.000576 Coenzyme A + 0.0001 Co2+ + 0.133508 CTP + 0.000709 Copper + 0.09158 L-Cysteine + 0.026166 DATP + 0.027017 DCTP + 0.027017 DGTP + 0.026166 DTTP + 0.000223 Flavin adenine dinucleotide oxidized + 0.006715 Fe2+ + 0.007808 Iron (Fe3+) + 0.26316 L-Glutamine + 0.26316 L-Glutamate + 0.612638 Glycine + 0.215096 GTP + 48.6015 H2O + 0.094738 L-Histidine + 0.290529 L-Isoleucine + 0.195193 Potassium + 0.450531 L-Leucine + 0.343161 L-Lysine + 0.153686 L-Methionine + 0.008675 Magnesium + 0.000223 5,10-Methylenetetrahydrofolate + 0.000691 Manganese + 0.0001 Menaquinol 8 + 0.001831 Nicotinamide adenine dinucleotide + 0.000447 Nicotinamide adenine dinucleotide phosphate + 0.185265 L-Phenylalanine + 0.221055 L-Proline + 0.000223 Pyridoxal 5'-phosphate + 0.000223 Riboflavin C17H20N4O6 + 0.215792 L-Serine + 0.004338 Sulfate + 0.000223 5,6,7,8-Tetrahydrofolate + 0.000223 Thiamine diphosphate + 0.253687 L-Threonine + 0.056843 L-Tryptophan + 0.137896 L-Tyrosine + 0.1 Undecaprenyl-diphospho-N-acetylmuramoyl-(N-acetylglucosamine)-L-ala-D-glu-meso-2,6-diaminopimeloyl-D-ala-D-ala + 0.144104 UTP + 0.423162 L-Valine + 0.000341 Zinc => 53.95 ADP + 53.95 H+ + 53.9457 Phosphate + 0.773903 Diphosphate